One subsystem of AGORA2 Enterococcus faecium E0269, a genome-scale metabolic model of Enterococcus faecium E0269, version 2.01: 12 reactions and 7 genes.

1. 1-deoxy-D-xylulose 5-phosphate synthase, EC 4.1.3.37
   Glyceraldehyde 3-phosphate + H+ + Pyruvate → CO2 + 1-deoxy-D-xylulose 5-phosphate  (cytosol)
   Genes: 1138883.3.1162.peg or 1138883.3.1164.peg or 1138883.3.1165.peg

2. 1-deoxy-D-xylulose reductoisomerase, EC 1.1.1.267
   1-deoxy-D-xylulose 5-phosphate + H+ + NADPH → 2-C-methyl-D-erythritol 4-phosphate + NADP+  (cytosol)

3. 2-C-methyl-D-erythritol 4-phosphate cytidylyltransferase, EC 2.7.7.60
   2-C-methyl-D-erythritol 4-phosphate + CTP + H+ → 4-(cytidine 5-diphospho)-2-C-methyl-D-erythritol + Diphosphate  (cytosol)
   Genes: OGE_RS15340

4. 4-(cytidine 5-diphospho)-2-C-methyl-D-erythritol kinase, EC 2.7.1.148
   4-(cytidine 5-diphospho)-2-C-methyl-D-erythritol + ATP → 2-phospho-4-(cytidine 5-diphospho)-2-C-methyl-D-erythritol + ADP + H+  (cytosol)
   Genes: OGE_RS17765

5. 2-C-methyl-D-erythritol 2,4-cyclodiphosphate synthase, EC 4.6.1.12
   2-phospho-4-(cytidine 5-diphospho)-2-C-methyl-D-erythritol → 2-C-methyl-D-erythritol 2,4-cyclodiphosphate + CMP  (cytosol)

6. 2C-methyl-D-erythritol 2,4 cyclodiphosphate dehydratase, EC 1.17.7.1
   2-C-methyl-D-erythritol 2,4-cyclodiphosphate + NADH → 1-hydroxy-2-methyl-2-(E)-butenyl 4-diphosphate + H2O + NAD+  (cytosol)

7. 1-hydroxy-2-methyl-2-(E)-butenyl 4-diphosphate reductase (dmpp), EC 1.17.1.2
   1-hydroxy-2-methyl-2-(E)-butenyl 4-diphosphate + H+ + NADH → Dimethylallyl diphosphate + H2O + NAD+  (cytosol)

8. geranylgeranyltranstransferase, EC 2.5.1.81
   2-trans,6-trans,10-trans-geranylgeranyl diphosphate(3-) + Isopentenyl diphosphate → all-trans-Pentaprenyl diphosphate + Diphosphate  (cytosol)
   Genes: OGE_RS17320 or OGE_RS17315

9. trans-pentaprenyltranstransferase, EC 2.5.1.90
   Isopentenyl diphosphate + all-trans-Pentaprenyl diphosphate → all-trans-Hexaprenyl diphosphate + Diphosphate  (cytosol)
   Genes: OGE_RS17320 or OGE_RS17315

10. trans-hexaprenyltranstransferase, EC 2.5.1.30
   all-trans-Hexaprenyl diphosphate + Isopentenyl diphosphate → all-trans-Heptaprenyl diphosphate + Diphosphate  (cytosol)
   Genes: OGE_RS17320 and OGE_RS17315

11. all-trans-Heptaprenyltransferase, EC 2.5.1.90
   all-trans-Heptaprenyl diphosphate + Isopentenyl diphosphate → all-trans-Octaprenyl diphosphate + Diphosphate  (cytosol)

12. prenyl transferase, EC 2.5.1.30
   Farnesyl diphosphate + 4 Isopentenyl diphosphate → all-trans-Heptaprenyl diphosphate + 4 Diphosphate  (cytosol)

Genes: OGE_RS17765, 1138883.3.1162.peg, 1138883.3.1164.peg, 1138883.3.1165.peg, OGE_RS17320, OGE_RS17315, OGE_RS15340

Subsystem: Terpenoid backbone biosynthesis